143387.63 (emmamglass/Bacterial_Pathogens_GENRE_Database): D-Glutamine and D-glutamate metabolism
Organism: Fusobacterium necrophorum subsp. funduliforme
4 reactions and 4 genes.
The model file names no subsystems; reactions are grouped by the subsystem or pathway that their identifiers have in BiGG, VMH, KEGG or MetaCyc, so a group may be only a fragment of its pathway.
Gene identifiers with a prefix, such as fnf:BSQ88_10005, appear to be sequence matches in KEGG and can belong to other species.

- D-Glutamine + H2O => D-Glutamate + NH3 in the cytosol. D-Glutamine amidohydrolase (EC 3.5.1.2, 3.5.1.35, 3.5.1.38), encoded by fnf:BSQ88_10005.
- UDP-N-acetylmuramoyl-L-alanine + ATP + D-Glutamate => UDP-N-acetylmuramoyl-L-alanyl-D-glutamate + ADP + Phosphate + H+ in the cytosol. UDP-N-acetylmuramoyl-L-alanine:D-glutamate ligase(ADP-forming) (EC 6.3.2.9), encoded by fnf:BSQ88_00360.
- L-Glutamate <=> D-Glutamate in the cytosol. Glutamate Racemase (EC 5.1.1.3), encoded by fnf:BSQ88_05085.
- UDP-MurNAc + ATP + L-Alanine => ADP + Phosphate + H+ + UDP-N-acetylmuramoyl-L-alanine in the cytosol. UDP-N-acetylmuramate:L-alanine ligase (ADP-forming) (EC 6.3.2.8), encoded by fnf:BSQ88_00370.

Genes: fnf:BSQ88_10005, fnf:BSQ88_00360, fnf:BSQ88_00370, fnf:BSQ88_05085